Purine metabolism in Orientia tsutsugamushi (strain Boryong)
Subsystem of Path2Models BMID000000140791, a genome-scale metabolic model of Orientia tsutsugamushi (strain Boryong). It holds 24 reactions and 20 genes.
The model assigns no subsystems; reactions are grouped by the KEGG pathway of their KEGG reaction, so a group may be only a fragment of its pathway. Arrows are two-way because the pipeline did not curate directions.

1. 1-(5-Phosphoribosyl)-5-amino-4-carboxyimidazole:L-aspartate ligase (ADP-forming) (MNXR4425_i), EC 6.3.2.6
   H(+) + (2S)-2-[5-amino-1-(5-O-phosphonato-beta-D-ribosyl)imidazole-4-carboxamido]succinate + ADP + phosphate ⇌ ATP + L-aspartate(1-) + 5-amino-1-(5-phosphonato-D-ribosyl)imidazole-4-carboxylate  (intracellular)
   Genes: OTBS_0388

2. ATP:ADP phosphatransferase (MNXR883_i), EC 2.4.2.12, 2.7.4.6, 3.6.4.10
   ATP + ADP ⇌ ATP + ADP  (intracellular)
   Genes: OTBS_1862

3. 2'-Deoxyadenosine 5'-diphosphate:oxidized-thioredoxin 2'-oxidoreductase (MNXR55886_i), EC 1.17.4.1
   thioredoxin + ADP ⇌ thioredoxin disulfide + H2O + dADP  (intracellular)
   Genes: OTBS_0026 or OTBS_0027

4. ATP:dADP phosphotransferase (MNXR55765_i), EC 2.7.4.6
   ATP + dADP ⇌ dATP + ADP  (intracellular)
   Genes: OTBS_1862

5. Deoxyadenosine 5'-triphosphate:DNA deoxynucleotidyltransferase (DNA-directed) (MNXR14582_i), EC 2.7.7.7
   diphosphate(3-) + DNA ⇌ dATP + DNA  (intracellular)
   Genes: OTBS_0002 or OTBS_0157 or OTBS_0272 or OTBS_0469 or OTBS_1022 or OTBS_1217 or OTBS_1912 or OTBS_2145

6. dATP:pyruvate 2-O-phosphotransferase (MNXR59224_i), EC 2.7.1.40
   pyruvate + dATP ⇌ H(+) + dADP + phosphoenolpyruvate  (intracellular)
   Genes: OTBS_1862

7. ATP:dAMP phosphotransferase (MNXR55198_i), EC 2.7.4.11, 2.7.4.3
   dADP + ADP ⇌ ATP + dAMP  (intracellular)
   Genes: OTBS_0356

8. ATP:pyruvate 2-O-phosphotransferase (MNXR4545_i), EC 2.7.1.40
   pyruvate + ATP ⇌ H(+) + ADP + phosphoenolpyruvate  (intracellular)
   Genes: OTBS_1862

9. GTP:pyruvate 2-O-phosphotransferase (MNXR59149_i), EC 2.7.1.40
   H(+) + pyruvate + GTP ⇌ H(+) + GDP(2-) + phosphoenolpyruvate  (intracellular)
   Genes: OTBS_1862

10. 2'-Deoxyguanosine 5'-diphosphate:oxidized-thioredoxin 2'-oxidoreductase (MNXR55888_i), EC 1.17.4.1
   thioredoxin + GDP(2-) ⇌ thioredoxin disulfide + H2O + dGDP  (intracellular)
   Genes: OTBS_0026 or OTBS_0027

11. ATP:dGMP phosphotransferase (MNXR55214_i), EC 2.7.4.12, 2.7.4.8
   dGDP + ADP ⇌ ATP + dGMP(2-)  (intracellular)
   Genes: OTBS_0788

12. ATP:dGDP phosphotransferase (MNXR55762_i), EC 2.7.4.6
   H(+) + ATP + dGDP ⇌ dGTP(3-) + ADP  (intracellular)
   Genes: OTBS_1862

13. Deoxyguanosine 5'-triphosphate:DNA deoxynucleotidyltransferase (DNA-directed) (MNXR14583_i), EC 2.7.7.7
   diphosphate(3-) + DNA ⇌ dGTP(3-) + DNA  (intracellular)
   Genes: OTBS_0002 or OTBS_0157 or OTBS_0272 or OTBS_0469 or OTBS_1022 or OTBS_1217 or OTBS_1912 or OTBS_2145

14. dGTP:pyruvate 2-O-phosphotransferase (MNXR59293_i), EC 2.7.1.40
   pyruvate + dGTP(3-) ⇌ H(+) + dGDP + phosphoenolpyruvate  (intracellular)
   Genes: OTBS_1862

15. ATP:GMP phosphotransferase (MNXR55568_i), EC 2.7.4.8
   H(+) + GMP(3-) + ATP ⇌ GDP(2-) + ADP  (intracellular)
   Genes: OTBS_0788

16. polyribonucleotide:phosphate guanylyltransferase (MNXR59154_i), EC 2.7.7.8
   A 3'-phosphopolynucleotide + phosphate ⇌ GDP(2-) + A 3'-phosphopolynucleotide  (intracellular)
   Genes: OTBS_0162

17. polyribonucleotide:phosphate adenylyltransferase (MNXR59152_i), EC 2.7.7.8
   A 3'-phosphopolynucleotide + phosphate ⇌ A 3'-phosphopolynucleotide + ADP  (intracellular)
   Genes: OTBS_0162

18. ATP:polynucleotide adenylyltransferase (MNXR59150_i), EC 2.7.7.19, 2.7.7.48, 2.7.7.6
   ATP + A 3'-phosphopolynucleotide ⇌ diphosphate(3-) + A 3'-phosphopolynucleotide  (intracellular)
   Genes: OTBS_0207 or OTBS_0208 or OTBS_0353 or OTBS_0920

19. GTP:RNA guanylyltransferase (DNA-directed) (MNXR59156_i), EC 2.7.7.48, 2.7.7.6
   A 3'-phosphopolynucleotide + GTP ⇌ diphosphate(3-) + A 3'-phosphopolynucleotide  (intracellular)
   Genes: OTBS_0207 or OTBS_0208 or OTBS_0353 or OTBS_0920

20. ATP:GDP phosphotransferase (MNXR55757_i), EC 2.7.4.6, 2.7.4.8
   H(+) + GTP + ADP ⇌ ATP + GDP(2-)  (intracellular)
   Genes: OTBS_1862

21. ATP:AMP phosphotransferase (MNXR479_i), EC 2.7.4.3
   AMP + ATP ⇌ 2 ADP  (intracellular)
   Genes: OTBS_0356

22. ATP:IDP phosphotransferase (MNXR55766_i), EC 2.7.4.6
   H(+) + ATP + IDP ⇌ ITP(3-) + ADP  (intracellular)
   Genes: OTBS_1862

23. guanosine 3'-diphosphate 5'-triphosphate 5'-phosphohydrolase (MNXR55609_i), EC 3.6.1.11, 3.6.1.40
   2 H(+) + guanosine 3',5'-bis(diphosphate) + phosphate ⇌ H(+) + guanosine 3'-diphosphate 5'-triphosphate + H2O  (intracellular)
   Genes: OTBS_0465

24. ATP:dIDP phosphotransferase (MNXR55758_i), EC 2.7.4.6
   dIDP + ATP ⇌ dITP + ADP  (intracellular)
   Genes: OTBS_1862